Transport in Faecalibacterium prausnitzii 9 (metagenomic species pangenome msp_0457)
Subsystem of Gut microbiome atlas model msp_0457, a genome-scale metabolic model of Faecalibacterium prausnitzii 9 (metagenomic species pangenome msp_0457). It holds 160 reactions.
The model file names no subsystems; reactions are grouped by the subsystem or pathway that their identifiers have in BiGG, VMH, KEGG or MetaCyc, so a group may be only a fragment of its pathway.

1. t_Cl
   Cl- [boundary] <-> Cl- [cytosol]

2. t_Sulfate
   Sulfate [boundary] <-> Sulfate [cytosol]

3. t_Cu2+
   Cu2+ [boundary] <-> Cu2+ [cytosol]

4. t_Mg
   Mg [boundary] <-> Mg [cytosol]

5. t_Ca2+
   Ca2+ [boundary] <-> Ca2+ [cytosol]

6. t_NH3
   NH3 [boundary] <-> NH3 [cytosol]

7. t_H2O
   H2O [boundary] <-> H2O [cytosol]

8. t_Biomass
   Biomass [boundary] <-> Biomass [cytosol]

9. t_Butyrate
   Butyrate [boundary] <-> Butyrate [cytosol]

10. t_D-Lactate
   D-Lactate [boundary] <-> D-Lactate [cytosol]

11. t_Ethanol
   Ethanol [boundary] <-> Ethanol [cytosol]

12. t_Formate
   Formate [boundary] <-> Formate [cytosol]

13. t_H2
   H2 [boundary] <-> H2 [cytosol]

14. t_Nitrite
   Nitrite [boundary] <-> Nitrite [cytosol]

15. t_Phosphate
   Phosphate [boundary] <-> Phosphate [cytosol]

16. t_Propionate
   Propionate [boundary] <-> Propionate [cytosol]

17. t_O2
   O2 [boundary] <-> O2 [cytosol]

18. t_D-Glucose
   D-Glucose [boundary] <-> D-Glucose [cytosol]

19. t_CO2
   CO2 [boundary] <-> CO2 [cytosol]

20. t_Acetate
   Acetate [boundary] <-> Acetate [cytosol]

21. t_Succinate
   Succinate [boundary] <-> Succinate [cytosol]

22. t_H2S
   H2S [boundary] <-> H2S [cytosol]

23. t_Fe2
   Fe2+ [boundary] <-> Fe2+ [cytosol]

24. t_fe3
   fe3 [boundary] <-> fe3 [cytosol]

25. t_Acetaldehyde
   Acetaldehyde [boundary] <-> Acetaldehyde [cytosol]

26. t_Adenosine
   Adenosine [boundary] <-> Adenosine [cytosol]

27. t_AMP
   AMP [boundary] <-> AMP [cytosol]

28. t_Amylotriose
   Amylotriose [boundary] <-> Amylotriose [cytosol]

29. t_BIOT
   BIOT [boundary] <-> BIOT [cytosol]

30. t_Choline
   Choline [boundary] <-> Choline [cytosol]

31. t_Cytidine
   Cytidine [boundary] <-> Cytidine [cytosol]

32. t_Cytosine
   Cytosine [boundary] <-> Cytosine [cytosol]

33. t_DAlanine
   D-Alanine [boundary] <-> D-Alanine [cytosol]

34. t_Deoxyadenosine
   Deoxyadenosine [boundary] <-> Deoxyadenosine [cytosol]

35. t_Deoxycytidine
   Deoxycytidine [boundary] <-> Deoxycytidine [cytosol]

36. t_Deoxyguanosine
   Deoxyguanosine [boundary] <-> Deoxyguanosine [cytosol]

37. t_Deoxyinosine
   Deoxyinosine [boundary] <-> Deoxyinosine [cytosol]

38. t_Deoxyuridine
   Deoxyuridine [boundary] <-> Deoxyuridine [cytosol]

39. t_DRibose
   D-Ribose [boundary] <-> D-Ribose [cytosol]

40. t_DSerine
   D-Serine [boundary] <-> D-Serine [cytosol]

41. t_Glycerol
   Glycerol [boundary] <-> Glycerol [cytosol]

42. t_GSH
   GSH [boundary] <-> GSH [cytosol]

43. t_Guanine
   Guanine [boundary] <-> Guanine [cytosol]

44. t_H2S2O3
   H2S2O3 [boundary] <-> H2S2O3 [cytosol]

45. t_Heme
   Heme [boundary] <-> Heme [cytosol]

46. t_Homocysteine
   Homocysteine [boundary] <-> Homocysteine [cytosol]

47. t_HYXN
   HYXN [boundary] <-> HYXN [cytosol]

48. t_Inosine
   Inosine [boundary] <-> Inosine [cytosol]

49. t_LACT
   LACT [boundary] <-> LACT [cytosol]

50. t_LAlanine
   L-Alanine [boundary] <-> L-Alanine [cytosol]

51. t_LArabinose
   L-Arabinose [boundary] <-> L-Arabinose [cytosol]

52. t_LArginine
   L-Arginine [boundary] <-> L-Arginine [cytosol]

53. t_LAsparagine
   L-Asparagine [boundary] <-> L-Asparagine [cytosol]

54. t_LAspartate
   L-Aspartate [boundary] <-> L-Aspartate [cytosol]

55. t_LCysteine
   L-Cysteine [boundary] <-> L-Cysteine [cytosol]

56. t_LGlutamate
   L-Glutamate [boundary] <-> L-Glutamate [cytosol]

57. t_LGlutamine
   L-Glutamine [boundary] <-> L-Glutamine [cytosol]

58. t_LHistidine
   L-Histidine [boundary] <-> L-Histidine [cytosol]

59. t_LInositol
   L-Inositol [boundary] <-> L-Inositol [cytosol]

60. t_LIsoleucine
   L-Isoleucine [boundary] <-> L-Isoleucine [cytosol]

61. t_LLeucine
   L-Leucine [boundary] <-> L-Leucine [cytosol]

62. t_LLysine
   L-Lysine [boundary] <-> L-Lysine [cytosol]

63. t_LMethionine
   L-Methionine [boundary] <-> L-Methionine [cytosol]

64. t_LPhenylalanine
   L-Phenylalanine [boundary] <-> L-Phenylalanine [cytosol]

65. t_LThreonine
   L-Threonine [boundary] <-> L-Threonine [cytosol]

66. t_LTryptophan
   L-Tryptophan [boundary] <-> L-Tryptophan [cytosol]

67. t_LTyrosine
   L-Tyrosine [boundary] <-> L-Tyrosine [cytosol]

68. t_LValine
   L-Valine [boundary] <-> L-Valine [cytosol]

69. t_Maltose
   Maltose [boundary] <-> Maltose [cytosol]

70. t_Niacin
   Niacin [boundary] <-> Niacin [cytosol]

71. t_Ornithine
   Ornithine [boundary] <-> Ornithine [cytosol]

72. t_PPi
   PPi [boundary] <-> PPi [cytosol]

73. t_Pyridoxol
   Pyridoxol [boundary] <-> Pyridoxol [cytosol]

74. t_XAN
   XAN [boundary] <-> XAN [cytosol]

75. t_5Deoxyadenosine
   5'-Deoxyadenosine [boundary] <-> 5'-Deoxyadenosine [cytosol]

76. t_Acetoacetate
   Acetoacetate [boundary] <-> Acetoacetate [cytosol]

77. t_BET
   BET [boundary] <-> BET [cytosol]

78. t_Calomide
   Calomide [boundary] <-> Calomide [cytosol]

79. t_Carnosine
   Carnosine [boundary] <-> Carnosine [cytosol]

80. t_Cbl
   Cbl [boundary] <-> Cbl [cytosol]

81. t_Citrate
   Citrate [boundary] <-> Citrate [cytosol]

82. t_CysGly
   Cys-Gly [boundary] <-> Cys-Gly [cytosol]

83. t_Glycine
   Glycine [boundary] <-> Glycine [cytosol]

84. t_Glycolaldehyde
   Glycolaldehyde [boundary] <-> Glycolaldehyde [cytosol]

85. t_LProline
   L-Proline [boundary] <-> L-Proline [cytosol]

86. t_Maltohexaose
   Maltohexaose [boundary] <-> Maltohexaose [cytosol]

87. t_Methanol
   Methanol [boundary] <-> Methanol [cytosol]

88. t_NAcetylDglucosamine
   N-Acetyl-D-glucosamine [boundary] <-> N-Acetyl-D-glucosamine [cytosol]

89. t_PM
   PM [boundary] <-> PM [cytosol]

90. t_Putrescine
   Putrescine [boundary] <-> Putrescine [cytosol]

91. t_Pyridoxal
   Pyridoxal [boundary] <-> Pyridoxal [cytosol]

92. t_Riboflavin
   Riboflavin [boundary] <-> Riboflavin [cytosol]

93. t_Salicin
   Salicin [boundary] <-> Salicin [cytosol]

94. t_Sorbitol
   Sorbitol [boundary] <-> Sorbitol [cytosol]

95. t_Spermidine
   Spermidine [boundary] <-> Spermidine [cytosol]

96. t_Sucrose
   Sucrose [boundary] <-> Sucrose [cytosol]

97. t_Taurine
   Taurine [boundary] <-> Taurine [cytosol]

98. t_Thiamin
   Thiamin [boundary] <-> Thiamin [cytosol]

99. t_Thymidine
   Thymidine [boundary] <-> Thymidine [cytosol]

100. t_Thyminose
   Thyminose [boundary] <-> Thyminose [cytosol]

101. t_TRHL
   TRHL [boundary] <-> TRHL [cytosol]

102. t_Uracil
   Uracil [boundary] <-> Uracil [cytosol]

103. t_Uridine
   Uridine [boundary] <-> Uridine [cytosol]

104. t_Ursin
   Ursin [boundary] <-> Ursin [cytosol]

105. t_Mn2+
   Mn2+ [boundary] <-> Mn2+ [cytosol]

106. t_Formaldehyde
   Formaldehyde [boundary] <-> Formaldehyde [cytosol]

107. t_Fumarate
   Fumarate [boundary] <-> Fumarate [cytosol]

108. t_Oxidized glutathione
   Oxidized glutathione [boundary] <-> Oxidized glutathione [cytosol]

109. t_Adenine
   Adenine [boundary] <-> Adenine [cytosol]

110. t_Nicotinamide
   Nicotinamide [boundary] <-> Nicotinamide [cytosol]

111. t_4-Hydroxybenzoate
   4-Hydroxybenzoate [boundary] <-> 4-Hydroxybenzoate [cytosol]

112. t_Co2+
   Co2+ [boundary] <-> Co2+ [cytosol]

113. t_D-Glutamate
   D-Glutamate [boundary] <-> D-Glutamate [cytosol]

114. t_Chorismate
   Chorismate [boundary] <-> Chorismate [cytosol]

115. t_Folate
   Folate [boundary] <-> Folate [cytosol]

116. t_N-Acetyl-D-mannosamine
   N-Acetyl-D-mannosamine [boundary] <-> N-Acetyl-D-mannosamine [cytosol]

117. t_Siroheme
   Siroheme [boundary] <-> Siroheme [cytosol]

118. t_Menaquinone 7
   Menaquinone 7 [boundary] <-> Menaquinone 7 [cytosol]

119. NADH dehydrogenase (menaquinone-7 & 4 protons) (rxn13727), EC 1.6.5.3
   NADH [cytosol] + 5 H+ [cytosol] + Menaquinone 7 [cytosol] -> NAD [cytosol] + mql7 [cytosol] + 4 H+ [extracellularC]

120. NADH dehydrogenase (Menaquinone 7 & 2 protons) (rxn12665)
   NADH [cytosol] + 3 H+ [cytosol] + Menaquinone 7 [cytosol] -> NAD [cytosol] + mql7 [cytosol] + 2 H+ [extracellularC]

121. t_2-Demethylmenaquinone 8
   2-Demethylmenaquinone 8 [boundary] <-> 2-Demethylmenaquinone 8 [cytosol]

122. NADH dehydrogenase (demethylmenaquinone-8 & 3 protons) (periplasm) (rxn08974), EC 1.6.5.3
   NADH [cytosol] + 2-Demethylmenaquinone 8 [cytosol] + H+ [extracellularC] -> NAD [cytosol] + 2-Demethylmenaquinol 8 [cytosol]

123. NADH dehydrogenase (demethylmenaquinone-8 & 2.8 protons) (rxn10124), EC 1.6.5.3
   NADH [cytosol] + 3.8 H+ [cytosol] + 2-Demethylmenaquinone 8 [cytosol] -> NAD [cytosol] + 2-Demethylmenaquinol 8 [cytosol] + 2.8 H+ [extracellularC]

124. t_Menaquinone 8
   Menaquinone 8 [boundary] <-> Menaquinone 8 [cytosol]

125. NADH dehydrogenase (menaquinone-8 & 3 protons) (periplasm) (rxn08973), EC 1.6.5.3
   NADH [cytosol] + 4 H+ [cytosol] + Menaquinone 8 [cytosol] -> NAD [cytosol] + Menaquinol 8 [cytosol] + 3 H+ [extracellularC]

126. NADH dehydrogenase (menaquinone-8 & 2 protons) (rxn10123), EC 1.6.5.3
   NADH [cytosol] + 3 H+ [cytosol] + Menaquinone 8 [cytosol] -> NAD [cytosol] + Menaquinol 8 [cytosol] + 2 H+ [extracellularC]

127. t_Ubiquinone-8
   Ubiquinone-8 [boundary] <-> Ubiquinone-8 [cytosol]

128. t_2-Oxobutyrate
   2-Oxobutyrate [boundary] <-> 2-Oxobutyrate [cytosol]

129. t_3MOP
   3MOP [boundary] <-> 3MOP [cytosol]

130. t_Neu5Ac
   Neu5Ac [boundary] <-> Neu5Ac [cytosol]

131. t_Glycerol-3-phosphate
   Glycerol-3-phosphate [boundary] <-> Glycerol-3-phosphate [cytosol]

132. t_H+
   H+ [boundary] <-> H+ [cytosol]

133. t_indol
   indol [boundary] <-> indol [cytosol]

134. t_Nicotinamide ribonucleotide
   Nicotinamide ribonucleotide [boundary] <-> Nicotinamide ribonucleotide [cytosol]

135. t_PAN
   PAN [boundary] <-> PAN [cytosol]

136. t_Pyridoxal phosphate
   Pyridoxal phosphate [boundary] <-> Pyridoxal phosphate [cytosol]

137. t_Zn2+
   Zn2+ [boundary] <-> Zn2+ [cytosol]

138. t_1,2-Diacyl-sn-glycerol dioctadecanoyl
   1,2-Diacyl-sn-glycerol dioctadecanoyl [boundary] <-> 1,2-Diacyl-sn-glycerol dioctadecanoyl [cytosol]

139. t_meso-2,6-Diaminopimelate
   meso-2,6-Diaminopimelate [boundary] <-> meso-2,6-Diaminopimelate [cytosol]

140. t_L-Serine
   L-Serine [boundary] <-> L-Serine [cytosol]

141. t_D-Fructose
   D-Fructose [boundary] <-> D-Fructose [cytosol]

142. t_D-Mannose
   D-Mannose [boundary] <-> D-Mannose [cytosol]

143. t_Cholesterol
   Cholesterol [boundary] <-> Cholesterol [cytosol]

144. t_Oxalate
   Oxalate [boundary] <-> Oxalate [cytosol]

145. t_beta D-Galactose
   beta D-Galactose [boundary] <-> beta D-Galactose [cytosol]

146. t_L-Fucose
   L-Fucose [boundary] <-> L-Fucose [cytosol]

147. t_Arabinan
   Arabinan [boundary] <-> Arabinan [cytosol]

148. t_Starch
   Starch [boundary] <-> Starch [cytosol]

149. t_octanoate
   octanoate [boundary] <-> octanoate [cytosol]

150. t_Melibiose
   Melibiose [boundary] <-> Melibiose [cytosol]

151. t_Amylose
   Amylose [boundary] <-> Amylose [cytosol]

152. t_Raffinose_Melitose
   Melitose [boundary] <-> Melitose [cytosol]

153. t_Isovaleric_acid
   Isovaleric acid [boundary] <-> Isovaleric acid [cytosol]

154. t_H2O2
   H2O2 [boundary] <-> H2O2 [cytosol]

155. NADH dehydrogenase (ubiquinone-8 & 3 protons) (periplasm) (rxn08972), EC 1.6.5.3
   NADH [cytosol] + 4 H+ [cytosol] + Ubiquinone-8 [cytosol] -> NAD [cytosol] + Ubiquinol-8 [cytosol] + 3 H+ [extracellularC]

156. NADH:ubiquinone oxidoreductase (rxn06111), EC 1.6.5.3, 1.6.99.3
   QH2 [cytosol] -> Q [cytosol] + 2 H+ [extracellularC]

157. NADH dehydrogenase (ubiquinone-8 & 4 protons) (rxn13726), EC 1.6.5.3
   NADH [cytosol] + 5 H+ [cytosol] + Ubiquinone-8 [cytosol] -> NAD [cytosol] + Ubiquinol-8 [cytosol] + 4 H+ [extracellularC]

158. NADH dehydrogenase (methylmenaquinone-7 & 4 protons) (rxn13729), EC 1.6.5.3
   NADH [cytosol] + 5 H+ [cytosol] + methylmenaquinone 7 [cytosol] -> NAD [cytosol] + methymenaquinol 7 [cytosol] + 4 H+ [extracellularC]

159. NADH dehydrogenase (ubiquinone-8 & 3.5 protons) (rxn10122), EC 1.6.5.3
   NADH [cytosol] + 4.5 H+ [cytosol] + Ubiquinone-8 [cytosol] -> NAD [cytosol] + Ubiquinol-8 [cytosol] + 3.5 H+ [extracellularC]

160. t_Sulfite
   Sulfite [boundary] <-> Sulfite [cytosol]